A KEGG organism pathway
Organism: Pontibacillus sp. ALD_SL1 (Prokaryotes > Bacteria > Bacilli > Pontibacillus)
The steps and any description are KEGG's general ones. This genome's genes are matched to them by orthology.
Only part of this genome's gene assignments is listed here.

[Genes]
* rpoB (IMZ31_00690): DNA-directed RNA polymerase subunit beta [K03043; EC 2.7.7.6]
* rpoC (IMZ31_00695): DNA-directed RNA polymerase subunit beta' [K03046; EC 2.7.7.6]
* IMZ31_17675: DNA-directed RNA polymerase subunit delta [K03048]

The pathway described above: RNA polymerase - Pontibacillus sp. ALD_SL1
KEGG pathway pona03020
Class: Genetic Information Processing > Transcription
